Model Exported from COBRA Toolbox (hongzhonglu/yeast_GEM_multi_omics_analysis): Transport [c, e]
Organism: Saccharomyces cerevisiae S288C
194 reactions and 83 genes.

- ATP + H2O => ADP + H+ + phosphate in the cytoplasm. ATPase, cytosolic, encoded by (PMP1 and PMP2 and PMA1) or (PMP1 and PMP2 and PMA2) or YND1.
- (R,R)-2,3-butanediol (s_0035) <=> (R,R)-2,3-butanediol (s_0036) in the cytoplasm. (R,R)-butanediol transport, no gene assigned.
- 2-methylbutyl acetate (s_0172) => 2-methylbutyl acetate (s_0173) in the cytoplasm. 2-methylbutyl transport, no gene assigned.
- 5-formyltetrahydrofolic acid (s_0320) <=> 5-formyltetrahydrofolic acid (s_0319) in the cytoplasm. 5-formyltetrahydrofolic acid transport, no gene assigned.
- ethyl acetate (s_0685) => ethyl acetate (s_0686) in the cytoplasm. acetic ester transport, no gene assigned.
- ammonium (s_0420) <=> ammonium (s_0419) in the cytoplasm. ammonia transport, encoded by ATO3 or MEP1 or MEP2 or MEP3.
- cytosine (s_0546) + H+ (s_0796) => cytosine (s_0545) + H+ (s_0794) in the cytoplasm. cytosine transport, encoded by FCY2 or FCY21 or FCY22 or TPN1.
- D-fructose (s_0554) => D-fructose (s_0553) in the cytoplasm. D-fructose transport, encoded by HXT15 or HXT7 or HXT6 or HXT3 or HXT13 or HXT10 or HXT4 or HXT1 or HXT5 or HXT8 or HXT9 or HXT16 or HXT2 or HXT17 or HXT11. equation curated (Issue #332)
- D-mannose (s_0572) + H+ (s_0796) => D-mannose (s_0571) + H+ (s_0794) in the cytoplasm. D-mannose transport, encoded by HXT15 or HXT7 or HXT1 or HXT6 or HXT3 or HXT13 or HXT10 or HXT5 or HXT8 or HXT9 or HXT16 or HXT17 or HXT11.
- folate (s_0720) <=> folate (s_0719) in the cytoplasm. folic acid transport, no gene assigned.
- D-glucose (s_0565) => D-glucose (s_0563) in the cytoplasm. glucose transport, encoded by HXT15 or MPH2 or HXT7 or HXT6 or HXT3 or STL1 or HXT13 or HXT10 or HXT4 or HXT1 or HXT5 or HXT8 or HXT9 or HXT16 or MPH3 or GAL2 or HXT2 or HXT17 or HXT11 or CIN10.
- H+ (s_0796) + myo-inositol (s_1154) => H+ (s_0794) + myo-inositol (s_1153) in the cytoplasm. inositol transport, encoded by ITR1 or ITR2.
- iron(2+) (s_0925) => iron(2+) (s_0924) in the cytoplasm. iron (II) transport, encoded by FET4 or FET3.
- isoamyl acetate (s_0927) => isoamyl acetate (s_0928) in the cytoplasm. isoamyl acetate transport, no gene assigned.
- isobutyl acetate (s_0935) => isobutyl acetate (s_0936) in the cytoplasm. isobutyl acetate transport, no gene assigned.
- H+ (s_0796) + L-asparagine (s_0970) <=> H+ (s_0794) + L-asparagine (s_0969) in the cytoplasm. L-asparagine transport, encoded by AGP1 or GNP1 or GAP1 or DIP5.
- H+ (s_0796) + L-cysteine (s_0982) <=> H+ (s_0794) + L-cysteine (s_0981) in the cytoplasm. L-cystine transport, encoded by BAP2 or TAT1 or AGP1 or BAP3 or GNP1 or GAP1 or TAT2.
- H+ (s_0796) + L-glutamine (s_1000) <=> H+ (s_0794) + L-glutamine (s_0999) in the cytoplasm. L-glutamine transport, encoded by AGP1 or GNP1 or GAP1 or DIP5.
- H+ (s_0796) + L-isoleucine (s_1017) <=> H+ (s_0794) + L-isoleucine (s_1016) in the cytoplasm. L-isoleucine transport, encoded by BAP2 or TAT1 or AGP1 or BAP3 or GAP1.
- H+ (s_0796) + L-leucine (s_1022) <=> H+ (s_0794) + L-leucine (s_1021) in the cytoplasm. L-leucine transport, encoded by BAP2 or TAT1 or AGP1 or BAP3 or GNP1 or GAP1.
- H+ (s_0796) + L-lysine (s_1026) <=> H+ (s_0794) + L-lysine (s_1025) in the cytoplasm. L-lysine transport, encoded by GAP1 or LYP1.
- H+ (s_0796) + L-methionine (s_1030) <=> H+ (s_0794) + L-methionine (s_1029) in the cytoplasm. L-methionine transport, encoded by BAP2 or AGP1 or BAP3 or GNP1 or MUP1 or MUP3 or GAP1.
- H+ (s_0796) + L-phenylalanine (s_1033) <=> H+ (s_0794) + L-phenylalanine (s_1032) in the cytoplasm. L-phenylalanine transport, encoded by BAP2 or AGP1 or BAP3 or GAP1 or TAT2.
- H+ (s_0796) + L-serine (s_1041) <=> H+ (s_0794) + L-serine (s_1039) in the cytoplasm. L-serine transport, encoded by AGP1 or GNP1 or AGP3 or GAP1 or DIP5 or TMS1.
- H+ (s_0796) + L-threonine (s_1046) <=> H+ (s_0794) + L-threonine (s_1045) in the cytoplasm. L-threonine transport, encoded by AGP1 or GNP1 or GAP1.
- H+ (s_0796) + L-tryptophan (s_1049) <=> H+ (s_0794) + L-tryptophan (s_1048) in the cytoplasm. L-tryptophan transport, encoded by BAP2 or TAT1 or BAP3 or GAP1 or TAT2.
- H+ (s_0796) + L-tyrosine (s_1052) <=> H+ (s_0794) + L-tyrosine (s_1051) in the cytoplasm. L-tyrosine transport, encoded by BAP2 or TAT1 or AGP1 or BAP3 or GAP1 or TAT2.
- H+ (s_0796) + L-valine (s_1057) <=> H+ (s_0794) + L-valine (s_1056) in the cytoplasm. L-valine transport, encoded by BAP2 or TAT1 or AGP1 or BAP3 or GAP1.
- phenethyl acetate (s_1316) => phenethyl acetate (s_1317) in the cytoplasm. phenethyl acetate transport, no gene assigned.
- H+ (s_0796) + phosphate (s_1324) <=> H+ (s_0794) + phosphate (s_1322) in the cytoplasm. phosphate transport, encoded by PHO89 or PHO87 or PHO90 or PHO84 or PHO91.
- H+ (s_0796) + potassium (s_1374) <=> H+ (s_0794) + potassium (s_1373) in the cytoplasm. potassium transport, encoded by NHX1 or TRK1.
- H+ (s_0796) + pyridoxine (s_1397) <=> H+ (s_0794) + pyridoxine (s_1396) in the cytoplasm. pyridoxine symport, encoded by TPN1.
- H+ (s_0796) + sodium (s_1437) <=> H+ (s_0794) + sodium (s_1438) in the cytoplasm. sodium proton antiporter, encoded by NHX1 or NHA1.
- H+ (s_0794) + spermidine (s_1440) <=> H+ (s_0796) + spermidine (s_1439) in the cytoplasm. spermidine transport, encoded by AGP2 or DUR3 or GAP1 or TPO1 or TPO4 or SAM3.
- sulphate (s_1468) => sulphate (s_1467) in the cytoplasm. sulfate uniport, encoded by SUL1 or SUL2.
- sulphite (s_1469) => sulphite (s_1470) in the cytoplasm. sulfite transport, encoded by SSU1.
- taurine (s_1471) <=> taurine (s_1472) in the cytoplasm. taurine transport, no gene assigned.
- H+ (s_0796) + thiamine (s_1490) => H+ (s_0794) + thiamine (s_1489) in the cytoplasm. thiamine transport, encoded by THI7 or NRT1 or THI72. MetaNetX ID curated (PR #220)
- H+ (s_0796) + uracil (s_1551) => H+ (s_0794) + uracil (s_1550) in the cytoplasm. uracil transport, encoded by FUR4.
- H+ (s_0796) + uridine (s_1557) => H+ (s_0794) + uridine (s_1556) in the cytoplasm. uridine transport, encoded by FUI1.
- H2O (s_0805) <=> H2O (s_0803) in the cytoplasm. water diffusion, encoded by AQY2 or AQY1.
- 2-isopropylmalate (s_0162) <=> 2-isopropylmalate (s_0163) in the cytoplasm. 2-isopropylmalate transport, no gene assigned.
- 2-methylbutanol (s_0169) <=> 2-methylbutanol (s_0170) in the cytoplasm. 2-methyl-1-butanol transport, no gene assigned.
- 2-methylbutanal (s_0166) <=> 2-methylbutanal (s_0167) in the cytoplasm. 2-methylbutanal transport, no gene assigned.
- isobutyraldehyde (s_0937) <=> isobutyraldehyde (s_0938) in the cytoplasm. 2-methylpropanal transport, no gene assigned.
- 2-phenylethanol (s_0186) <=> 2-phenylethanol (s_0185) in the cytoplasm. 2-phenylethanol transport, no gene assigned.
- (S)-3-methyl-2-oxopentanoate (s_0058) <=> (S)-3-methyl-2-oxopentanoate (s_0056) in the cytoplasm. 3-methyl-oxopentanoate trasport, no gene assigned.
- 3-methylbutanal (s_0234) <=> 3-methylbutanal (s_0235) in the cytoplasm. 3-methylbutanal transport, no gene assigned. MetaNetX ID curated (PR #220)
- 4-aminobenzoate (s_0271) <=> 4-aminobenzoate (s_0272) in the cytoplasm. 4-aminobenzoate transport, no gene assigned.
- 7,8-diaminononanoate (s_0342) <=> 7,8-diaminononanoate (s_0341) in the cytoplasm. 7,8-diaminononanoate transport, no gene assigned.
- acetaldehyde (s_0360) <=> acetaldehyde (s_0359) in the cytoplasm. acetaldehyde transport, no gene assigned.
- citrate (s_0523) <=> citrate (s_0522) in the cytoplasm. citrate transport, no gene assigned.
- CO2 (s_0456) <=> CO2 (s_0458) in the cytoplasm. CO2 transport, no gene assigned.
- alpha-D-glucosamine 6-phosphate (s_0413) <=> alpha-D-glucosamine 6-phosphate (s_0412) in the cytoplasm. D-glucosamine 6-phosphate uniport, no gene assigned.
- 2'-deoxyadenosine (s_0133) => 2'-deoxyadenosine (s_0132) in the cytoplasm. deoxyadenosine transport, no gene assigned.
- deoxycytidine (s_0611) => deoxycytidine (s_0610) in the cytoplasm. deoxycytidine transport, no gene assigned.
- 2'-deoxyguanosine (s_0135) => 2'-deoxyguanosine (s_0134) in the cytoplasm. deoxyguanosine transport, no gene assigned.
- 2'-deoxyinosine (s_0137) => 2'-deoxyinosine (s_0136) in the cytoplasm. deoxyinosine transport, no gene assigned.
- 2'-deoxyuridine (s_0139) => 2'-deoxyuridine (s_0138) in the cytoplasm. deoxyuridine transport, encoded by FUI1.
- dTTP (s_0651) <=> dTTP (s_0650) in the cytoplasm. dTTP uniport, no gene assigned.
- ethanol (s_0680) <=> ethanol (s_0681) in the cytoplasm. ethanol transport, no gene assigned.
- myristate (s_1163) <=> myristate (s_1161) in the cytoplasm. myristate (n-C14:0) transport, no gene assigned.
- fumarate (s_0726) <=> fumarate (s_0725) in the cytoplasm. formate transport, no gene assigned.
- glycolaldehyde (s_0776) <=> glycolaldehyde (s_0775) in the cytoplasm. glycoaldehyde transport, no gene assigned.
- guanosine (s_0791) => guanosine (s_0790) in the cytoplasm. guanosine transport, no gene assigned.
- H+ (s_0796) => H+ (s_0794) in the cytoplasm. H+ diffusion, no gene assigned.
- hypoxanthine (s_0844) <=> hypoxanthine (s_0843) in the cytoplasm. hypoxanthine transport, no gene assigned.
- indol-3-ylacetaldehyde (s_0850) <=> indol-3-ylacetaldehyde (s_0851) in the cytoplasm. indole-3-acetaldehyde transport, no gene assigned.
- inosine (s_0857) => inosine (s_0856) in the cytoplasm. inosine transport, no gene assigned.
- isoamylol (s_0929) <=> isoamylol (s_0930) in the cytoplasm. isoamyl alcohol transport, no gene assigned.
- isobutanol (s_0932) <=> isobutanol (s_0933) in the cytoplasm. isobutyl alcohol transport, no gene assigned.
- L-arabinitol (s_0962) <=> L-arabinitol (s_0961) in the cytoplasm. L-arabinitol transport, no gene assigned.
- L-homoserine (s_1015) <=> L-homoserine (s_1014) in the cytoplasm. L-homoserine transport, no gene assigned.
- (S)-malate (s_0067) <=> (S)-malate (s_0066) in the cytoplasm. L-malate transport, no gene assigned.
- (S)-malate (s_0067) + 2-oxoglutarate (s_0180) <=> (S)-malate (s_0066) + 2-oxoglutarate (s_0181) in the cytoplasm. alpha-ketoglutarate/malate transporter, no gene assigned.
- 2-oxoglutarate (s_0181) <=> 2-oxoglutarate (s_0180) in the cytoplasm. 2-oxoglutarate transport, no gene assigned.
- NMN (s_1225) => NMN (s_1224) in the cytoplasm. NMN transport, no gene assigned.
- oxygen (s_1277) <=> oxygen (s_1275) in the cytoplasm. O2 transport, no gene assigned.
- oxaloacetate (s_1271) <=> oxaloacetate (s_1272) in the cytoplasm. oxaloacetate transport, no gene assigned.
- adenosine 3',5'-bismonophosphate (s_0391) <=> adenosine 3',5'-bismonophosphate (s_0390) in the cytoplasm. PAP uniport, no gene assigned.
- phenylacetaldehyde (s_1318) <=> phenylacetaldehyde (s_1319) in the cytoplasm. phenylacetaldehyde transport, no gene assigned.
- succinate (s_1459) <=> succinate (s_1458) in the cytoplasm. succinate transport, no gene assigned.
- thymidine (s_1494) <=> thymidine (s_1493) in the cytoplasm. thymidine transport, no gene assigned.
- tryptophol (s_1529) <=> tryptophol (s_1530) in the cytoplasm. tryptophol transport, no gene assigned.
- 9H-xanthine (s_0358) <=> 9H-xanthine (s_0357) in the cytoplasm. xanthine transport, no gene assigned.
- xanthosine (s_1564) => xanthosine (s_1563) in the cytoplasm. xanthosine transport, no gene assigned.
- 14-demethyllanosterol (s_2766) <=> 14-demethyllanosterol (s_0122) in the cytoplasm. 14-demethyllanosterol transport, no gene assigned.
- ergosta-5,7,22,24(28)-tetraen-3beta-ol (s_2768) <=> ergosta-5,7,22,24(28)-tetraen-3beta-ol (s_0662) in the cytoplasm. ergosta-5,7,22,24(28)-tetraen-3beta-ol transport, no gene assigned.
- octanoate (s_1250) <=> octanoate (s_1248) in the cytoplasm. octanoate (n-C8:0) transport, no gene assigned.
- decanoate (s_0597) <=> decanoate (s_0595) in the cytoplasm. decanoate (n-C10:0) transport, no gene assigned.
- ATP + H2O + cadmium(2+) => ADP + H+ + phosphate + cadmium(2+) in the cytoplasm. P-type cation-transporting ATPase (EC 3.6.3.3) (Cadmium resistance protein 2) (Cadmium-translocating P-type ATPase) (Cd(2+)-exporting ATPase), encoded by PCA1. added after new annotation (PR #142)
- choline (s_0512) <=> choline (s_0513) in the cytoplasm. Protein PNS1 (pH nine-sensitive protein 1), encoded by PNS1. added after new annotation (PR #142)
- glycerol 2-phosphate(2-) (s_4063) <=> glycerol 2-phosphate(2-) (s_4062) in the cytoplasm. glycerol 2-phosphate(2-) transport, no gene assigned.
- H+ (s_0796) + O-phospho-L-threonine (s_4065) <=> H+ (s_0794) + O-phospho-L-threonine (s_4064) in the cytoplasm. L-Threonine phosphate transport in via proton symport, no gene assigned.
- H+ (s_0796) + guanosine 2'-monophosphate (s_4067) <=> H+ (s_0794) + guanosine 2'-monophosphate (s_4066) in the cytoplasm. Guanosine transport via proton symport, no gene assigned. added after the Biolog update (PR #149); guanosine 2'-monophosphate_P Source
- H+ (s_0796) + 3'-GMP (s_4069) <=> H+ (s_0794) + 3'-GMP (s_4068) in the cytoplasm. Guanosine transport via proton symport(for 3'-GMP), no gene assigned. added after the Biolog update (PR #149); 3'-GMP_P Source
- H+ (s_0796) + 2-phosphoglycolate (s_4070) <=> H+ (s_0794) + 2-phosphoglycolate (s_4071) in the cytoplasm. 2-Phosphoglycolate transport in/out via proton symport, no gene assigned.
- cysteamine S-phosphate (s_4075) <=> cysteamine S-phosphate (s_4072) in the cytoplasm. cysteamine S-phosphate transport via proton symport, no gene assigned. added after the Biolog update (PR #149); cysteamine S-phosphate_P Source
- H+ (s_0796) + 2-aminobutanoate (s_4080) <=> H+ (s_0794) + 2-aminobutanoate (s_4079) in the cytoplasm. 2-aminobutyrate transport, no gene assigned. added after the Biolog update (PR #149); 2-aminobutanoate_N Source
- H+ (s_0796) + uridine 2'-phosphate (s_4082) <=> H+ (s_0794) + uridine 2'-phosphate (s_4081) in the cytoplasm. Uridine 2'-phosphate transport in via proton symport, no gene assigned.
- H+ (s_0796) + 3'-UMP (s_4084) <=> H+ (s_0794) + 3'-UMP (s_4083) in the cytoplasm. 3'-UMP transport in via proton symport, no gene assigned.
- H+ (s_0796) + Gly-Met (s_4085) <=> H+ (s_0794) + Gly-Met (s_4086) in the cytoplasm. Gly-Met transport via proton symport, encoded by DAL5 or PTR2.
- H+ (s_0796) + N-phosphocreatine (s_4090) <=> H+ (s_0794) + N-phosphocreatine (s_4088) in the cytoplasm. N-phosphocreatine transport, no gene assigned. added after the Biolog update (PR #149); N-phosphocreatine_P Source
- H+ (s_0796) + creatinine (s_4091) <=> H+ (s_0794) + creatinine (s_4089) in the cytoplasm. creatinine transport, no gene assigned. added after the Biolog update (PR #149); N-phosphocreatine_P Source
- H+ (s_0796) + N(omega)-phospho-L-arginine (s_4093) <=> H+ (s_0794) + N(omega)-phospho-L-arginine (s_4092) in the cytoplasm. L-arginine phosphate transport in/out via proton symport, no gene assigned.
- H+ (s_0796) + triphosphate (s_4099) <=> H+ (s_0794) + triphosphate (s_4098) in the cytoplasm. Tripolyphosphate transport in via proton symport, no gene assigned.
- H+ (s_0796) + cytidine 2'-phosphate (s_4101) <=> H+ (s_0794) + cytidine 2'-phosphate (s_4100) in the cytoplasm. Cytidine- 2'- Monophosphate transport in via proton symport, no gene assigned.
- H+ (s_0796) + 2',3'-cyclic UMP (s_4103) <=> H+ (s_0794) + 2',3'-cyclic UMP (s_4102) in the cytoplasm. 2',3'-Cyclic UMP transport in via proton symport, no gene assigned.
- H+ (s_0796) + 3-sulfino-L-alanine (s_4105) <=> H+ (s_0794) + 3-sulfino-L-alanine (s_4104) in the cytoplasm. 3-Sulfino-L-alanine transport via proton antiport, no gene assigned.
- 3'-AMP (s_4107) <=> 3'-AMP (s_4106) in the cytoplasm. 3AMP transport via diffusion (extracellular to periplasm), no gene assigned.
- H+ (s_0796) + 6-O-alpha-D-glucopyranosyl-D-fructofuranose (s_4109) <=> H+ (s_0794) + 6-O-alpha-D-glucopyranosyl-D-fructofuranose (s_4108) in the cytoplasm. Palatinose transport in via proton symport, no gene assigned.
- H+ (s_0796) + N-acetyl-L-cysteine (s_4111) <=> H+ (s_0794) + N-acetyl-L-cysteine (s_4110) in the cytoplasm. Acetylcysteine transport via proton symport, no gene assigned.
- tetrathionate (s_4114) <=> tetrathionate (s_4112) in the cytoplasm. etrathionate transport via diffusion, no gene assigned.
- H+ (s_0796) + 5-dehydro-D-gluconate (s_4118) <=> H+ (s_0794) + 5-dehydro-D-gluconate (s_4117) in the cytoplasm. 5-Dehydro-D-gluconate transport via proton symport, no gene assigned.
- H+ (s_0796) + Ala-Asp (s_4119) <=> H+ (s_0794) + Ala-Asp (s_4120) in the cytoplasm. ala-L-asp-L transport via proton symport, encoded by DAL5 or PTR2.
- H+ (s_0796) + 2',3'-cyclic CMP (s_4127) <=> H+ (s_0794) + 2',3'-cyclic CMP (s_4126) in the cytoplasm. 2',3'-Cyclic CMP transport in via proton symport, no gene assigned.
- methanol (s_4123) => methanol (s_4124) in the cytoplasm. Methanol diffusion, no gene assigned.
- H+ (s_0796) + methyl alpha-D-glucopyranoside (s_4125) <=> H+ (s_0794) + methyl alpha-D-glucopyranoside (s_4122) in the cytoplasm. alpha-Methyl-D-glucoside transport via proton symport, no gene assigned.
- D-tagatose (s_4130) <=> D-tagatose (s_4128) in the cytoplasm. D-tagatose uptake via diffusion, encoded by HXT15 or HXT7 or HXT6 or HXT3 or HXT13 or HXT10 or HXT4 or HXT1 or HXT5 or HXT8 or HXT9 or HXT16 or HXT2 or HXT17 or HXT11. added after the Biolog update (PR #149); D-tagatose_C Source
- H+ (s_0796) + Ala-Gln (s_4034) <=> H+ (s_0794) + Ala-Gln (s_4035) in the cytoplasm. Ala-Gln transport via proton symport, encoded by DAL5 or PTR2.
- H+ (s_0796) + Ala-Thr (s_4040) <=> H+ (s_0794) + Ala-Thr (s_4041) in the cytoplasm. Ala-Thr transport via proton symport (extracellular to cytosol), encoded by DAL5 or PTR2. added after the Biolog update (PR #149); Ala-Thr_N Source
- H+ (s_0796) + Gly-Asn (s_4053) <=> H+ (s_0794) + Gly-Asn (s_4054) in the cytoplasm. Gly-Asn transport via proton symport (extracellular to cytosol), encoded by DAL5 or PTR2. added after the Biolog update (PR #149); Gly-Asn_N Source
- glycerol 1-phosphate (s_4049) <=> glycerol 1-phosphate (s_4048) in the cytoplasm. glycerol 1-phosphate transport, no gene assigned. added after the Biolog update (PR #149); glycerol 1-phosphate_P Source
- H+ (s_0796) + O-phosphonatooxy-D-serine(2-) (s_4078) <=> H+ (s_0794) + O-phosphonatooxy-D-serine(2-) (s_4077) in the cytoplasm. D-O-Phosphoserine transport in/out via proton symport, no gene assigned.
- H+ (s_0796) + Ala-Glu (s_4037) <=> H+ (s_0794) + Ala-Glu (s_4038) in the cytoplasm. L-alanyl-L-glutamate transport in via proton symport, encoded by DAL5 or PTR2.
- H+ (s_0796) + L-cysteate (s_4139) <=> H+ (s_0794) + L-cysteate (s_4138) in the cytoplasm. L-Cysteate transport via proton symport, no gene assigned.
- H+ (s_0796) + 2-hydroxyethane-1-sulfonate (s_4116) <=> H+ (s_0794) + 2-hydroxyethane-1-sulfonate (s_4115) in the cytoplasm. 2-Hydroxyethanesulfonate transport via proton symport, no gene assigned.
- H+ (s_0796) + 3-oxalomalate(3-) (s_4137) <=> H+ (s_0794) + 3-oxalomalate(3-) (s_4136) in the cytoplasm. 3-Oxalomalate transport via proton symport, no gene assigned.
- H+ (s_0796) + Gly-Gln (s_4056) <=> H+ (s_0794) + Gly-Gln (s_4057) in the cytoplasm. Gly-Gln transport via proton symport, encoded by DAL5 or PTR2.
- H+ (s_0796) + N(alpha)-acetyl-L-methionine (s_4135) <=> H+ (s_0794) + N(alpha)-acetyl-L-methionine (s_4134) in the cytoplasm. N-Acetylmethionine transport via proton symport, no gene assigned.
- H+ (s_0796) + O(4)-phospho-L-tyrosine (s_4097) <=> H+ (s_0794) + O(4)-phospho-L-tyrosine (s_4096) in the cytoplasm. Phosphotyrosine transport via proton symport, no gene assigned.
- H+ (s_0796) + Ala-His (s_4050) <=> H+ (s_0794) + Ala-His (s_4051) in the cytoplasm. Ala-His transport via proton symport, encoded by DAL5 or PTR2.
- thymidine 3'-monophosphate (s_4045) <=> thymidine 3'-monophosphate (s_4044) in the cytoplasm. thymidine 3-monophosphate transport, no gene assigned. added after the Biolog update (PR #149); thymidine 3'-monophosphate_P Source
- thymidine 5'-monophosphate (s_4047) <=> thymidine 5'-monophosphate (s_4046) in the cytoplasm. thymidine 5-monophosphate transport, no gene assigned. added after the Biolog update (PR #149); thymidine 5'-monophosphate_P Source
- H+ (s_0796) + Gly-Glu (s_4059) <=> H+ (s_0794) + Gly-Glu (s_4060) in the cytoplasm. Gly-Glu transport via proton symport (extracellular to cytosol), encoded by DAL5 or PTR2. added after the Biolog update (PR #149); Gly-Glu_N Source
- 2',3'-cyclic GMP (s_4095) <=> 2',3'-cyclic GMP (s_4094) in the cytoplasm. 23cGMP transport via diffusion (extracellular to periplasm), no gene assigned.
- H+ (s_0796) + 2-phospho-D-glyceric acid (s_4141) <=> 2-phospho-D-glyceric acid (s_0188) + H+ (s_0794) in the cytoplasm. D-Glycerate 2-phosphate transport in/out via proton symport, no gene assigned.
- H+ (s_0796) + 3-phosphonato-D-glycerate(3-) (s_4142) <=> 3-phosphonato-D-glycerate(3-) (s_0260) + H+ (s_0794) in the cytoplasm. 3-Phospho-D-glycerate transport in/out via proton symport, no gene assigned.
- D-glucose 1-phosphate (s_4145) <=> D-glucose 1-phosphate (s_0567) in the cytoplasm. D-glucose 1-phosphate transport via diffusion, no gene assigned.
- carbamoyl phosphate (s_4146) <=> carbamoyl phosphate (s_0455) in the cytoplasm. carbamoyl phosphate nuclear transport via diffusion, no gene assigned.
- H+ (s_0796) + Met-Ala (s_4143) <=> H+ (s_0794) + Met-Ala (s_4144) in the cytoplasm. Met-Ala transport via proton symport (extracellular to cytosol), encoded by DAL5 or PTR2. added after the Biolog update (PR #149); Met-Ala_N Source
- H+ (s_0796) + 3-phospho-serine (s_4147) <=> 3-phospho-serine (s_0259) + H+ (s_0794) in the cytoplasm. O-Phospho-L-serine transport in via proton symport, no gene assigned.
- H+ (s_0796) + GMP (s_4148) <=> GMP (s_0782) + H+ (s_0794) in the cytoplasm. GMP transport via proton symport, no gene assigned.
- myo-inositol hexakisphosphate (s_4149) <=> myo-inositol hexakisphosphate (s_1158) in the cytoplasm. myo-inositol phosphate transport via diffusion (extracellular to periplasm), no gene assigned.
- D-glucose 6-phosphate (s_4150) <=> D-glucose 6-phosphate (s_0568) in the cytoplasm. D-glucose 6-phosphate transport, no gene assigned.
- UMP (s_4151) <=> UMP (s_1545) in the cytoplasm. UMP transport, no gene assigned.
- H+ (s_0796) + phosphoenolpyruvate (s_4152) <=> H+ (s_0794) + phosphoenolpyruvate (s_1360) in the cytoplasm. Phosphoenolpyruvate transport in via proton symport, no gene assigned.
- D-mannose 6-phosphate (s_4153) <=> D-mannose 6-phosphate (s_0574) in the cytoplasm. Mannose 6-phosphate transport via diffusion (extracellular to periplasm), no gene assigned.
- H+ (s_0796) + 6-phospho-D-gluconate (s_4155) <=> 6-phospho-D-gluconate (s_0340) + H+ (s_0794) in the cytoplasm. 6-Phospho-D-gluconate transport in/out via proton symport, no gene assigned.
- H+ (s_0796) + D-mannose 1-phosphate (s_4156) <=> D-mannose 1-phosphate (s_0573) + H+ (s_0794) in the cytoplasm. MAN1P transport in/out via proton symport, no gene assigned.
- 2 H+ (s_0796) + diphosphate (s_4157) <=> diphosphate (s_0633) + 2 H+ (s_0794) in the cytoplasm. Pyrophosphate transport in via proton symport, no gene assigned.
- choline phosphate (s_4158) <=> choline phosphate (s_0514) in the cytoplasm. Choline phosphate intracellular transport, no gene assigned. added after the Biolog update (PR #149); choline phosphate_P Source
- thiosulfate (s_4159) <=> thiosulfate (s_4113) in the cytoplasm. thiosulfate transport, no gene assigned.
- H+ (s_0796) + AMP (s_4160) <=> AMP (s_0423) + H+ (s_0794) in the cytoplasm. AMP transport in/out via proton symport, no gene assigned.
- 2',3'-cyclic AMP (s_4161) <=> 2',3'-cyclic AMP (s_0131) in the cytoplasm. 23cAMP transport via diffusion (extracellular to periplasm), no gene assigned.
- H+ (s_0796) + adenosine 2'-phosphate (s_4162) <=> adenosine 2'-phosphate (s_0389) + H+ (s_0794) in the cytoplasm. Adenosine- 2'-Monophosphate transport in via proton symport, no gene assigned.
- H+ (s_0796) + CMP (s_4163) <=> CMP (s_0526) + H+ (s_0794) in the cytoplasm. CMP transport in/out via proton symport, no gene assigned.
- D-Glucosamine (s_4164) <=> D-Glucosamine (s_3953) in the cytoplasm. D-glucosamine transport via diffusion (extracellular to periplasm), no gene assigned.
- glycerone (s_4167) <=> glycerone (s_0771) in the cytoplasm. Dihydroxyacetone transport via facilitated diffusion, no gene assigned.
- H+ (s_0796) + Ala-Leu (s_4168) <=> H+ (s_0794) + Ala-Leu (s_4169) in the cytoplasm. Ala-Leu transport via proton symport (extracellular to cytosol), encoded by DAL5 or PTR2. added after the Biolog update (PR #149); Ala-Leu_N Source
- H+ (s_0796) + Ala-Gly (s_4170) <=> H+ (s_0794) + Ala-Gly (s_4171) in the cytoplasm. L-alanylglycine transport via proton antiport, encoded by DAL5 or PTR2.
- N-acetyl-L-glutamate (s_4172) <=> N-acetyl-L-glutamate (s_4173) in the cytoplasm. N-acetyl-L-glutamate transport, no gene assigned. added after the Biolog update (PR #149); N-acetyl-L-glutamate_N Source
- H+ (s_0796) + lipoamide (s_4174) <=> H+ (s_0794) + lipoamide (s_4175) in the cytoplasm. Lipoamide transport via proton symport, no gene assigned.
- L-Methionine S-oxide (s_4176) <=> L-Methionine S-oxide (s_3837) in the cytoplasm. L-methionine S-oxide transport via diffusion (extracellular), no gene assigned.
- H+ (s_0796) + cysteamine (s_4074) <=> H+ (s_0794) + cysteamine (s_4073) in the cytoplasm. Cysteamine transport via proton antiport, no gene assigned.
- H+ (s_0796) + Ca(2+) (s_4199) <=> H+ (s_0794) + Ca(2+) (s_3880) in the cytoplasm. Ca(2+) transport, encoded by SMF1. added for BiomassUpdate (PR #174)
- chloride (s_4200) <=> chloride (s_3778) in the cytoplasm. chloride transport, encoded by BOR1. added for BiomassUpdate (PR #174)
- H+ (s_0796) + Cu2(+) (s_4201) <=> H+ (s_0794) + Cu2(+) (s_4019) in the cytoplasm. Cu2(+) transport, encoded by SMF1. added for BiomassUpdate (PR #174)
- H+ (s_0796) + Mn(2+) (s_4202) <=> H+ (s_0794) + Mn(2+) (s_3801) in the cytoplasm. Mn(2+) transport, encoded by ALR1. added for BiomassUpdate (PR #174)
- H+ (s_0796) + Zn(2+) (s_4203) <=> H+ (s_0794) + Zn(2+) (s_3822) in the cytoplasm. Zn(2+) transport, encoded by ZRT1 or ZRT2. added for BiomassUpdate (PR #174)
- H+ (s_0796) + Mg(2+) (s_4204) <=> H+ (s_0794) + Mg(2+) (s_4013) in the cytoplasm. Mg(2+) transport, encoded by HIP1 or ALR1. added for BiomassUpdate (PR #174)
- ethyl hexanoate (s_4221) <=> ethyl hexanoate (s_4226) in the cytoplasm. ethyl hexanoate transport, no gene assigned. added for FA ester pathways (PR #190)
- ethyl octanoate (s_4222) <=> ethyl octanoate (s_4227) in the cytoplasm. ethyl octanoate transport, no gene assigned. added for FA ester pathways (PR #190)
- ethyl butanoate (s_4223) <=> ethyl butanoate (s_4228) in the cytoplasm. ethyl butanoate transport, no gene assigned. added for FA ester pathways (PR #190)
- hexyl acetate (s_4224) => hexyl acetate (s_4229) in the cytoplasm. hexyl acetate transport, no gene assigned. added for FA ester pathways (PR #190)
- ethyl decanoate (s_4225) => ethyl decanoate (s_4230) in the cytoplasm. ethyl decanoate transport, no gene assigned. added for FA ester pathways (PR #190)
- propanal (s_4232) <=> propanal (s_4236) in the cytoplasm. propanal transport, cytosol, no gene assigned. added for FA ester pathways (PR #190)
- propanol (s_4233) <=> propanol (s_4237) in the cytoplasm. 1-propyl alcohol transport, cytosol, no gene assigned. added for FA ester pathways (PR #190)
- methional (s_4238) <=> methional (s_4242) in the cytoplasm. methional transport, cytosol, no gene assigned. added for FA ester pathways (PR #190)
- methionol (s_4239) <=> methionol (s_4243) in the cytoplasm. methionol transport, cytosol, no gene assigned. added for FA ester pathways (PR #190)
- (4-hydroxyphenyl)acetaldehyde (s_4244) <=> (4-hydroxyphenyl)acetaldehyde (s_4248) in the cytoplasm. (4-hydroxyphenyl)acetaldehyde transport, cytosol, no gene assigned. added for FA ester pathways (PR #190)
- tyrosol (s_4245) <=> tyrosol (s_4249) in the cytoplasm. tyrosol transport, cytosol, no gene assigned. added for FA ester pathways (PR #190)
- tyrosyl acetate (s_4254) => tyrosyl acetate (s_4255) in the cytoplasm. tyrosyl acetate transport, no gene assigned. added for FA ester pathways (PR #190)
- methionyl acetate (s_4256) => methionyl acetate (s_4257) in the cytoplasm. methionyl acetate transport, no gene assigned. added for FA ester pathways (PR #190)
- propyl acetate (s_4258) => propyl acetate (s_4259) in the cytoplasm. propyl acetate transport, no gene assigned. added for FA ester pathways (PR #190)
- ethyl (2S)-lactate (s_4271) <=> ethyl (2S)-lactate (s_4270) in the cytoplasm. ethyl-(2S)-lactate transport, no gene assigned. Volatile esters and polyphosphate curation (PR #337)
- ethyl (2R)-lactate (s_4273) <=> ethyl (2R)-lactate (s_4272) in the cytoplasm. ethyl-(2R)-lactate transport, no gene assigned. Volatile esters and polyphosphate curation (PR #337)
- diethyl succinate (s_4274) <=> diethyl succinate (s_4275) in the cytoplasm. diethyl-succinate transport, no gene assigned. Volatile esters and polyphosphate curation (PR #337)
- monoethyl succinate (s_4276) <=> monoethyl succinate (s_4277) in the cytoplasm. monoethyl-succinate transport, no gene assigned. Volatile esters and polyphosphate curation (PR #337)
- ethyl benzoate (s_4278) <=> ethyl benzoate (s_4279) in the cytoplasm. ethyl-benzoate transport, no gene assigned. Volatile esters and polyphosphate curation (PR #337)
- ethyl pyruvate (s_4280) <=> ethyl pyruvate (s_4281) in the cytoplasm. ethyl-pyruvate transport, no gene assigned. Volatile esters and polyphosphate curation (PR #337)
- benzyl acetate (s_4288) <=> benzyl acetate (s_4289) in the cytoplasm. benzyl-acetate transport, no gene assigned. Volatile esters and polyphosphate curation (PR #337)
- ethyl isobutyrate (s_4286) <=> ethyl isobutyrate (s_4287) in the cytoplasm. ethyl-isobutyrate transport, no gene assigned. Volatile esters and polyphosphate curation (PR #337)
- ethyl 2-methylbutyrate (s_4283) <=> ethyl 2-methylbutyrate (s_4284) in the cytoplasm. ethyl-2-methylbutyrate transport, no gene assigned. Volatile esters and polyphosphate curation (PR #337)